Cholesterol metabolism in Bacteroides nov ERR2221137
Subsystem of AGORA2 Bacteroides nov ERR2221137, a genome-scale metabolic model of Bacteroides nov ERR2221137, version 2.01. It holds 4 reactions and 3 genes.

- Dimethylallyl diphosphate + Isopentenyl diphosphate -> Geranyl diphosphate + Diphosphate in the cytosol. Dimethylallyltranstransferase (EC 2.5.1.1), encoded by ERR2221137.contigs.RAST.CDS.1176 and unknown genes.
- Geranyl diphosphate + Isopentenyl diphosphate -> Farnesyl diphosphate + Diphosphate in the cytosol. Geranyltranstransferase (EC 2.5.1.10), encoded by unknown genes and ERR2221137.contigs.RAST.CDS.1176 and unknown gene.
- Farnesyl diphosphate + Isopentenyl diphosphate -> 2-trans,6-trans,10-trans-geranylgeranyl diphosphate(3-) + Diphosphate in the cytosol. Farnesyltranstransferase (EC 2.5.1.29), encoded by ERR2221137.contigs.RAST.CDS.1176.
- Farnesyl diphosphate + Isopentenyl diphosphate -> Diphosphate + trans,trans,cis-Geranylgeranyl diphosphate in the cytosol. Farnesyltranstransferase (Trans, Trans, Cis-Geranylgeranyl Diphosphate-Generating) (EC 2.5.1.-), encoded by ERR2221137.contigs.RAST.CDS.620 or ERR2221137.contigs.RAST.CDS.850.

Genes: ERR2221137.contigs.RAST.CDS.1176, ERR2221137.contigs.RAST.CDS.620, ERR2221137.contigs.RAST.CDS.850